Oscillatoria_nigro-viridis_PCC_7112_net_KBase_model (jackmeersman/ComputationalBiologyResearch): Glycine, serine and threonine metabolism
Organism: an organism or community that the file does not name
19 reactions and 32 genes.
The model file names no subsystems; reactions are grouped by the subsystem or pathway that their identifiers have in BiGG, VMH, KEGG or MetaCyc, so a group may be only a fragment of its pathway.

1. ATP:L-aspartate 4-phosphotransferase, EC 2.7.2.4
   ATP + L-Aspartate <=> ADP + 4-Phospho-L-aspartate  (cytosol_0)
   Genes: ((kb|g.26006.CDS.3544)) or ((kb|g.26006.CDS.563))

2. L-Aspartate-4-semialdehyde:NADP+ oxidoreductase (phosphorylating), EC 1.2.1.11
   NADPH + H+ + 4-Phospho-L-aspartate => NADP + Phosphate + L-Aspartate4-semialdehyde  (cytosol_0)
   Genes: ((kb|g.26006.CDS.7215)) or ((kb|g.26006.CDS.7215))

3. L-Homoserine:NAD+ oxidoreductase, EC 1.1.1.3
   NAD + L-Homoserine <=> NADH + H+ + L-Aspartate4-semialdehyde  (cytosol_0)
   Genes: ((kb|g.26006.CDS.2505 or kb|g.26006.CDS.7314)) or ((kb|g.26006.CDS.2505 or kb|g.26006.CDS.7314))

4. L-Homoserine:NADP+ oxidoreductase, EC 1.1.1.3
   NADP + L-Homoserine <=> NADPH + H+ + L-Aspartate4-semialdehyde  (cytosol_0)
   Genes: ((kb|g.26006.CDS.2505 or kb|g.26006.CDS.7314)) or ((kb|g.26006.CDS.7314 or kb|g.26006.CDS.2505))

5. ATP:L-homoserine O-phosphotransferase, EC 2.7.1.39
   ATP + L-Homoserine <=> ADP + H+ + O-Phospho-L-homoserine  (cytosol_0)
   Genes: kb|g.26006.CDS.3646

6. O phospho L homoserine phosphate lyase adding waterL threonine forming, EC 4.2.3.1, 4.2.99.2
   H2O + O-Phospho-L-homoserine => Phosphate + L-Threonine  (cytosol_0)
   Genes: kb|g.26006.CDS.4122 or kb|g.26006.CDS.7540

7. L threonine ammonia lyase 2 oxobutanoate forming, EC 4.3.1.19
   L-Threonine => NH3 + 2-Oxobutyrate  (cytosol_0)
   Genes: ((kb|g.26006.CDS.6953)) or ((kb|g.26006.CDS.4543))

8. L threonine acetaldehyde lyase glycine forming, EC 4.1.2.5
   L-Threonine <=> Glycine + Acetaldehyde  (cytosol_0)
   Genes: kb|g.26006.CDS.4077

9. 5,10-Methylenetetrahydrofolate:glycine hydroxymethyltransferase, EC 2.1.2.1
   H2O + Glycine + 5-10-Methylenetetrahydrofolate <=> L-Serine + Tetrahydrofolate  (cytosol_0)
   Genes: kb|g.26006.CDS.2972

10. L serine hydro lyase adding 1 C indol 3 ylglycerol 3 phosphate L tryptophan and glyceraldehyde 3 phosphate forming, EC 4.2.1.20
   L-Serine + Indoleglycerol phosphate => H2O + L-Tryptophan + Glyceraldehyde3-phosphate  (cytosol_0)
   Genes: ((kb|g.26006.CDS.4766) and (kb|g.26006.CDS.7541)) or ((kb|g.26006.CDS.2808 or kb|g.26006.CDS.6102 or kb|g.26006.CDS.6430))

11. S aminomethyldihydrolipoylprotein 6S tetrahydrofolate aminomethyltransferase ammonia forming, EC 2.1.2.10
   Tetrahydrofolate + S-Aminomethyldihydrolipoylprotein => NH3 + 5-10-Methylenetetrahydrofolate + Dihydrolipolprotein  (cytosol_0)
   Genes: ((kb|g.26006.CDS.1490) and (kb|g.26006.CDS.1146)) or ((kb|g.26006.CDS.5535))

12. dihydrolipoylprotein:NAD+ oxidoreductase, EC 1.8.1.4
   NAD + Dihydrolipolprotein <=> NADH + H+ + Lipoylprotein  (cytosol_0)
   Genes: ((kb|g.26006.CDS.7278)) or ((kb|g.26006.CDS.1133) and (kb|g.26006.CDS.1146)) or ((kb|g.26006.CDS.1146))

13. glycine lipoylprotein oxidoreductase decarboxylating and acceptor aminomethylating, EC 1.4.4.2
   Glycine + H+ + Lipoylprotein => CO2 + S-Aminomethyldihydrolipoylprotein  (cytosol_0)
   Genes: kb|g.26006.CDS.1133

14. glycine oxygen oxidoreductase deaminating, EC 1.4.3.19, 1.4.3.2, 1.4.3.3
   H2O + O2 + Glycine => NH3 + H2O2 + Glyoxalate  (cytosol_0)
   Genes: kb|g.26006.CDS.4596 or kb|g.26006.CDS.4465

15. L-Arginine:glycine amidinotransferase, EC 2.1.4.1
   Glycine + L-Arginine <=> Ornithine + Glycocyamine  (cytosol_0)
   Genes: kb|g.26006.CDS.7252 or kb|g.26006.CDS.3647

16. O phospho L serine phosphohydrolase, EC 3.1.3.3
   H2O + phosphoserine => Phosphate + L-Serine  (cytosol_0)
   Genes: kb|g.26006.CDS.5948

17. rxn12191, EC 1.1.1.-, 1.1.1.1
   NADP + Choline <=> NADPH + H+ + Betaine aldehyde  (cytosol_0)
   Genes: kb|g.26006.CDS.2120 or kb|g.26006.CDS.6009

18. choline dehydrogenase, EC 1.1.1.1
   NAD + Choline <=> NADH + H+ + Betaine aldehyde  (cytosol_0)
   Genes: ((kb|g.26006.CDS.5904 or kb|g.26006.CDS.3330)) or ((kb|g.26006.CDS.2120 or kb|g.26006.CDS.6009))

19. 3-Phospho-D-glycerate:NAD+ 2-oxidoreductase, EC 1.1.1.95
   NAD + 3-Phosphoglycerate <=> NADH + H+ + 3-Phosphonooxypyruvate  (cytosol_0)
   Genes: kb|g.26006.CDS.6868

Genes: kb|g.26006.CDS.7278, kb|g.26006.CDS.1133, kb|g.26006.CDS.1146, kb|g.26006.CDS.3544, kb|g.26006.CDS.563, kb|g.26006.CDS.2972, kb|g.26006.CDS.4596, kb|g.26006.CDS.4465, kb|g.26006.CDS.2505, kb|g.26006.CDS.7314, kb|g.26006.CDS.7215, kb|g.26006.CDS.6953, kb|g.26006.CDS.4543, kb|g.26006.CDS.3646, kb|g.26006.CDS.7252, kb|g.26006.CDS.3647, kb|g.26006.CDS.5948, kb|g.26006.CDS.2120, kb|g.26006.CDS.6009, kb|g.26006.CDS.4122, kb|g.26006.CDS.7540, kb|g.26006.CDS.6868, kb|g.26006.CDS.1490, kb|g.26006.CDS.5535, kb|g.26006.CDS.4077, kb|g.26006.CDS.5904, kb|g.26006.CDS.3330, kb|g.26006.CDS.4766, kb|g.26006.CDS.7541, kb|g.26006.CDS.2808, kb|g.26006.CDS.6102, kb|g.26006.CDS.6430